A KEGG organism pathway
Organism: Streptomyces sp. NL15-2K (Prokaryotes > Bacteria > Actinomycetota > Streptomyces) (part 1 of 11)
The steps and any description are KEGG's general ones. This genome's genes are matched to them by orthology.

Reaction sequence 1:
1) Acetyl-[acyl-carrier protein] + Malonyl-[acyl-carrier protein] <=> Acetoacetyl-[acp]. Acetyl-[acyl-carrier protein] + Malonyl-[acyl-carrier protein] <=> Acetoacetyl-[acp] + CO2 + Acyl-carrier protein (R04355, EC 2.3.1.179). Catalysed by 3-oxoacyl-[acyl-carrier-protein] synthase II: fabF (Q4V64_15130), Q4V64_15575, Q4V64_36880, Q4V64_36890.
2) Acetoacetyl-[acp] <=> (3R)-3-Hydroxybutanoyl-[acyl-carrier protein]. (3R)-3-Hydroxybutanoyl-[acyl-carrier protein] + NADP+ <=> Acetoacetyl-[acp] + NADPH + H+ (R04533, EC 1.1.1.100). Catalysed by 3-oxoacyl-[acyl-carrier protein] reductase: Q4V64_05680, Q4V64_06300, Q4V64_06310, Q4V64_06335, Q4V64_06425, Q4V64_07525, fabG (Q4V64_08090), fabG (Q4V64_11180), Q4V64_11335, Q4V64_12710, Q4V64_27155, fabG (Q4V64_36920), Q4V64_38540, Q4V64_42205, Q4V64_51545.
3) (3R)-3-Hydroxybutanoyl-[acyl-carrier protein] <=> But-2-enoyl-[acyl-carrier protein]. (3R)-3-Hydroxybutanoyl-[acyl-carrier protein] <=> But-2-enoyl-[acyl-carrier protein] + H2O (R04428, EC 4.2.1.59). Catalysed by 3-hydroxyacyl-[acyl-carrier-protein] dehydratase: Q4V64_36910, Q4V64_36915.
4) But-2-enoyl-[acyl-carrier protein] <=> Butyryl-[acp]. Butyryl-[acp] + NAD+ <=> But-2-enoyl-[acyl-carrier protein] + NADH + H+ (R04429, EC 1.3.1.9). Catalysed by enoyl-[acyl-carrier protein] reductase II: Q4V64_01515.
5) Butyryl-[acp] + Malonyl-[acyl-carrier protein] <=> 3-Oxohexanoyl-[acp]. Butyryl-[acp] + Malonyl-[acyl-carrier protein] <=> 3-Oxohexanoyl-[acp] + CO2 + Acyl-carrier protein (R04952, EC 2.3.1.179). Catalysed by 3-oxoacyl-[acyl-carrier-protein] synthase II: fabF, Q4V64_15575, Q4V64_36880, Q4V64_36890.
6) 3-Oxohexanoyl-[acp] <=> (3R)-3-Hydroxyhexanoyl-[acyl-carrier protein]. (3R)-3-Hydroxyhexanoyl-[acyl-carrier protein] + NADP+ <=> 3-Oxohexanoyl-[acp] + NADPH + H+ (R04953, EC 1.1.1.100). Catalysed by 3-oxoacyl-[acyl-carrier protein] reductase: Q4V64_05680, Q4V64_06300, Q4V64_06310, Q4V64_06335, Q4V64_06425, Q4V64_07525, fabG, Q4V64_11335, Q4V64_12710, Q4V64_27155, Q4V64_38540, Q4V64_42205, Q4V64_51545.
7) (3R)-3-Hydroxyhexanoyl-[acyl-carrier protein] <=> trans-Hex-2-enoyl-[acp]. (3R)-3-Hydroxyhexanoyl-[acyl-carrier protein] <=> trans-Hex-2-enoyl-[acp] + H2O (R04954, EC 4.2.1.59). Catalysed by 3-hydroxyacyl-[acyl-carrier-protein] dehydratase: Q4V64_36910, Q4V64_36915.
8) trans-Hex-2-enoyl-[acp] <=> Hexanoyl-[acp]. Hexanoyl-[acp] + NAD+ <=> trans-Hex-2-enoyl-[acp] + NADH + H+ (R04955, EC 1.3.1.9). Catalysed by enoyl-[acyl-carrier protein] reductase II: Q4V64_01515.
9) Hexanoyl-[acp] + Malonyl-[acyl-carrier protein] <=> 3-Oxooctanoyl-[acp]. Hexanoyl-[acp] + Malonyl-[acyl-carrier protein] <=> 3-Oxooctanoyl-[acp] + CO2 + Acyl-carrier protein (R04957, EC 2.3.1.179). Catalysed by 3-oxoacyl-[acyl-carrier-protein] synthase II: fabF, Q4V64_15575, Q4V64_36880, Q4V64_36890.
10) 3-Oxooctanoyl-[acp] <=> (3R)-3-Hydroxyoctanoyl-[acyl-carrier protein]. (3R)-3-Hydroxyoctanoyl-[acyl-carrier protein] + NADP+ <=> 3-Oxooctanoyl-[acp] + NADPH + H+ (R04536, EC 1.1.1.100). Catalysed by 3-oxoacyl-[acyl-carrier protein] reductase: Q4V64_05680, Q4V64_06300, Q4V64_06310, Q4V64_06335, Q4V64_06425, Q4V64_07525, fabG, Q4V64_11335, Q4V64_12710, Q4V64_27155, Q4V64_38540, Q4V64_42205, Q4V64_51545.
11) (3R)-3-Hydroxyoctanoyl-[acyl-carrier protein] <=> trans-Oct-2-enoyl-[acp]. (3R)-3-Hydroxyoctanoyl-[acyl-carrier protein] <=> trans-Oct-2-enoyl-[acp] + H2O (R04537, EC 4.2.1.59). Catalysed by 3-hydroxyacyl-[acyl-carrier-protein] dehydratase: Q4V64_36910, Q4V64_36915.
12) trans-Oct-2-enoyl-[acp] <=> Octanoyl-[acp]. Octanoyl-[acp] + NAD+ <=> trans-Oct-2-enoyl-[acp] + NADH + H+ (R04958, EC 1.3.1.9). Catalysed by enoyl-[acyl-carrier protein] reductase II: Q4V64_01515.
13) Octanoyl-[acp] + Malonyl-[acyl-carrier protein] <=> 3-Oxodecanoyl-[acp]. Octanoyl-[acp] + Malonyl-[acyl-carrier protein] <=> 3-Oxodecanoyl-[acp] + CO2 + Acyl-carrier protein (R04960, EC 2.3.1.179). Catalysed by 3-oxoacyl-[acyl-carrier-protein] synthase II: fabF, Q4V64_15575, Q4V64_36880, Q4V64_36890.
14) 3-Oxodecanoyl-[acp] <=> (3R)-3-Hydroxydecanoyl-[acyl-carrier protein]. (3R)-3-Hydroxydecanoyl-[acyl-carrier protein] + NADP+ <=> 3-Oxodecanoyl-[acp] + NADPH (R04534, EC 1.1.1.100). Catalysed by 3-oxoacyl-[acyl-carrier protein] reductase: Q4V64_05680, Q4V64_06300, Q4V64_06310, Q4V64_06335, Q4V64_06425, Q4V64_07525, fabG, Q4V64_11335, Q4V64_12710, Q4V64_27155, Q4V64_38540, Q4V64_42205, Q4V64_51545.
15) (3R)-3-Hydroxydecanoyl-[acyl-carrier protein] <=> trans-Dec-2-enoyl-[acp]. (3R)-3-Hydroxydecanoyl-[acyl-carrier protein] <=> trans-Dec-2-enoyl-[acp] + H2O (R04535, EC 4.2.1.59). Catalysed by 3-hydroxyacyl-[acyl-carrier-protein] dehydratase: Q4V64_36910, Q4V64_36915.
16) trans-Dec-2-enoyl-[acp] <=> Decanoyl-[acp]. Decanoyl-[acp] + NAD+ <=> trans-Dec-2-enoyl-[acp] + NADH + H+ (R04961, EC 1.3.1.9). Catalysed by enoyl-[acyl-carrier protein] reductase II: Q4V64_01515.
17) Decanoyl-[acp] + Malonyl-[acyl-carrier protein] <=> 3-Oxododecanoyl-[acp]. Decanoyl-[acp] + Malonyl-[acyl-carrier protein] <=> 3-Oxododecanoyl-[acp] + CO2 + Acyl-carrier protein (R04963, EC 2.3.1.179). Catalysed by 3-oxoacyl-[acyl-carrier-protein] synthase II: fabF, Q4V64_15575, Q4V64_36880, Q4V64_36890.
18) 3-Oxododecanoyl-[acp] <=> (3R)-3-Hydroxydodecanoyl-[acyl-carrier protein]. (3R)-3-Hydroxydodecanoyl-[acyl-carrier protein] + NADP+ <=> 3-Oxododecanoyl-[acp] + NADPH + H+ (R04964, EC 1.1.1.100). Catalysed by 3-oxoacyl-[acyl-carrier protein] reductase: Q4V64_05680, Q4V64_06300, Q4V64_06310, Q4V64_06335, Q4V64_06425, Q4V64_07525, fabG, Q4V64_11335, Q4V64_12710, Q4V64_27155, Q4V64_38540, Q4V64_42205, Q4V64_51545.
19) (3R)-3-Hydroxydodecanoyl-[acyl-carrier protein] <=> trans-Dodec-2-enoyl-[acp]. (3R)-3-Hydroxydodecanoyl-[acyl-carrier protein] <=> trans-Dodec-2-enoyl-[acp] + H2O (R04965, EC 4.2.1.59). Catalysed by 3-hydroxyacyl-[acyl-carrier-protein] dehydratase: Q4V64_36910, Q4V64_36915.
20) trans-Dodec-2-enoyl-[acp] <=> Dodecanoyl-[acyl-carrier protein]. Dodecanoyl-[acyl-carrier protein] + NAD+ <=> trans-Dodec-2-enoyl-[acp] + NADH + H+ (R04724, EC 1.3.1.9). Catalysed by enoyl-[acyl-carrier protein] reductase II: Q4V64_01515.
21) Dodecanoyl-[acyl-carrier protein] + Malonyl-[acyl-carrier protein] <=> 3-Oxotetradecanoyl-[acp]. Dodecanoyl-[acyl-carrier protein] + Malonyl-[acyl-carrier protein] <=> 3-Oxotetradecanoyl-[acp] + CO2 + Acyl-carrier protein (R04726, EC 2.3.1.179). Catalysed by 3-oxoacyl-[acyl-carrier-protein] synthase II: fabF, Q4V64_15575, Q4V64_36880, Q4V64_36890.
22) 3-Oxotetradecanoyl-[acp] <=> (3R)-3-Hydroxytetradecanoyl-[acyl-carrier protein]. (3R)-3-Hydroxytetradecanoyl-[acyl-carrier protein] + NADP+ <=> 3-Oxotetradecanoyl-[acp] + NADPH + H+ (R04566, EC 1.1.1.100). Catalysed by 3-oxoacyl-[acyl-carrier protein] reductase: Q4V64_05680, Q4V64_06300, Q4V64_06310, Q4V64_06335, Q4V64_06425, Q4V64_07525, fabG, Q4V64_11335, Q4V64_12710, Q4V64_27155, Q4V64_38540, Q4V64_42205, Q4V64_51545.
23) (3R)-3-Hydroxytetradecanoyl-[acyl-carrier protein] <=> trans-Tetradec-2-enoyl-[acp]. (3R)-3-Hydroxytetradecanoyl-[acyl-carrier protein] <=> trans-Tetradec-2-enoyl-[acp] + H2O (R04568, EC 4.2.1.59). Catalysed by 3-hydroxyacyl-[acyl-carrier-protein] dehydratase: Q4V64_36910, Q4V64_36915.
24) trans-Tetradec-2-enoyl-[acp] <=> Tetradecanoyl-[acp]. Tetradecanoyl-[acp] + NAD+ <=> trans-Tetradec-2-enoyl-[acp] + NADH + H+ (R04966, EC 1.3.1.9). Catalysed by enoyl-[acyl-carrier protein] reductase II: Q4V64_01515.
25) Tetradecanoyl-[acp] + Malonyl-[acyl-carrier protein] <=> 3-Oxohexadecanoyl-[acp]. Tetradecanoyl-[acp] + Malonyl-[acyl-carrier protein] <=> 3-Oxohexadecanoyl-[acp] + CO2 + Acyl-carrier protein (R04968, EC 2.3.1.179). Catalysed by 3-oxoacyl-[acyl-carrier-protein] synthase II: fabF, Q4V64_15575, Q4V64_36880, Q4V64_36890.
26) 3-Oxohexadecanoyl-[acp] <=> (3R)-3-Hydroxypalmitoyl-[acyl-carrier protein]. (3R)-3-Hydroxypalmitoyl-[acyl-carrier protein] + NADP+ <=> 3-Oxohexadecanoyl-[acp] + NADPH + H+ (R04543, EC 1.1.1.100). Catalysed by 3-oxoacyl-[acyl-carrier protein] reductase: Q4V64_05680, Q4V64_06300, Q4V64_06310, Q4V64_06335, Q4V64_06425, Q4V64_07525, fabG, Q4V64_11335, Q4V64_12710, Q4V64_27155, Q4V64_38540, Q4V64_42205, Q4V64_51545.
27) (3R)-3-Hydroxypalmitoyl-[acyl-carrier protein] <=> trans-Hexadec-2-enoyl-[acp]. (3R)-3-Hydroxypalmitoyl-[acyl-carrier protein] <=> trans-Hexadec-2-enoyl-[acp] + H2O (R04544, EC 4.2.1.59). Catalysed by 3-hydroxyacyl-[acyl-carrier-protein] dehydratase: Q4V64_36910, Q4V64_36915.
28) trans-Hexadec-2-enoyl-[acp] <=> Hexadecanoyl-[acp]. Hexadecanoyl-[acp] + NAD+ <=> trans-Hexadec-2-enoyl-[acp] + NADH + H+ (R04969, EC 1.3.1.9). Catalysed by enoyl-[acyl-carrier protein] reductase II: Q4V64_01515.

Reaction sequence 2 (genes listed for only part of it):
1) Palmitoyl-CoA <=> trans-Hexadec-2-enoyl-CoA. Palmitoyl-CoA + FAD <=> trans-Hexadec-2-enoyl-CoA + FADH2 (R01279, EC 1.3.8.7, 1.3.8.8). Catalysed by acyl-CoA dehydrogenase: Q4V64_10370, Q4V64_49025, Q4V64_51280, Q4V64_51500, Q4V64_51550; long-chain-acyl-CoA dehydrogenase: Q4V64_18400, Q4V64_46940.
2) trans-Hexadec-2-enoyl-CoA <=> (S)-3-Hydroxyhexadecanoyl-CoA. (S)-3-Hydroxyhexadecanoyl-CoA <=> trans-Hexadec-2-enoyl-CoA + H2O (R04738, EC 4.2.1.17). Catalysed by enoyl-CoA hydratase: Q4V64_36605; 3-hydroxyacyl-CoA dehydrogenase / enoyl-CoA hydratase / 3-hydroxybutyryl-CoA epimerase: Q4V64_46950.
3) (S)-3-Hydroxyhexadecanoyl-CoA <=> 3-Oxopalmitoyl-CoA. (S)-3-Hydroxyhexadecanoyl-CoA + NAD+ <=> 3-Oxopalmitoyl-CoA + NADH + H+ (R04737, EC 1.1.1.35). Catalysed by 3-hydroxyacyl-CoA dehydrogenase / enoyl-CoA hydratase / 3-hydroxybutyryl-CoA epimerase: Q4V64_46950.
4) 3-Oxopalmitoyl-CoA <=> Tetradecanoyl-CoA + Acetyl-CoA. Tetradecanoyl-CoA + Acetyl-CoA <=> CoA + 3-Oxopalmitoyl-CoA (R03991, EC 2.3.1.16). Catalysed by acetyl-CoA acyltransferase: Q4V64_12700, Q4V64_14815, Q4V64_07680, Q4V64_39830, Q4V64_51505.
5) Tetradecanoyl-CoA <=> trans-Tetradec-2-enoyl-CoA. Tetradecanoyl-CoA + FAD <=> trans-Tetradec-2-enoyl-CoA + FADH2 (R03990, EC 1.3.8.7, 1.3.8.8). Catalysed by acyl-CoA dehydrogenase: Q4V64_10370, Q4V64_49025, Q4V64_51280, Q4V64_51500, Q4V64_51550; long-chain-acyl-CoA dehydrogenase: Q4V64_18400, Q4V64_46940.
6) trans-Tetradec-2-enoyl-CoA <=> (S)-3-Hydroxytetradecanoyl-CoA. (S)-3-Hydroxytetradecanoyl-CoA <=> trans-Tetradec-2-enoyl-CoA + H2O (R04740, EC 4.2.1.17). Catalysed by enoyl-CoA hydratase: Q4V64_36605; 3-hydroxyacyl-CoA dehydrogenase / enoyl-CoA hydratase / 3-hydroxybutyryl-CoA epimerase: Q4V64_46950.
7) (S)-3-Hydroxytetradecanoyl-CoA <=> 3-Oxotetradecanoyl-CoA. (S)-3-Hydroxytetradecanoyl-CoA + NAD+ <=> 3-Oxotetradecanoyl-CoA + NADH (R04739, EC 1.1.1.35). Catalysed by 3-hydroxyacyl-CoA dehydrogenase / enoyl-CoA hydratase / 3-hydroxybutyryl-CoA epimerase: Q4V64_46950.
8) 3-Oxotetradecanoyl-CoA <=> Lauroyl-CoA + Acetyl-CoA. Lauroyl-CoA + Acetyl-CoA <=> CoA + 3-Oxotetradecanoyl-CoA (R03858, EC 2.3.1.16). Catalysed by acetyl-CoA acyltransferase: Q4V64_12700, Q4V64_14815, Q4V64_07680, Q4V64_39830, Q4V64_51505.
9) Lauroyl-CoA <=> 2-trans-Dodecenoyl-CoA. Lauroyl-CoA + FAD <=> 2-trans-Dodecenoyl-CoA + FADH2 (R03857, EC 1.3.8.7, 1.3.8.8). Catalysed by acyl-CoA dehydrogenase: Q4V64_10370, Q4V64_49025, Q4V64_51280, Q4V64_51500, Q4V64_51550; long-chain-acyl-CoA dehydrogenase: Q4V64_18400, Q4V64_46940.
10) 2-trans-Dodecenoyl-CoA <=> (S)-3-Hydroxydodecanoyl-CoA. (S)-3-Hydroxydodecanoyl-CoA <=> 2-trans-Dodecenoyl-CoA + H2O (R04170, EC 4.2.1.17). Catalysed by enoyl-CoA hydratase: Q4V64_36605; 3-hydroxyacyl-CoA dehydrogenase / enoyl-CoA hydratase / 3-hydroxybutyryl-CoA epimerase: Q4V64_46950.
11) (S)-3-Hydroxydodecanoyl-CoA <=> 3-Oxododecanoyl-CoA. (S)-3-Hydroxydodecanoyl-CoA + NAD+ <=> 3-Oxododecanoyl-CoA + NADH + H+ (R04741, EC 1.1.1.35). Catalysed by 3-hydroxyacyl-CoA dehydrogenase / enoyl-CoA hydratase / 3-hydroxybutyryl-CoA epimerase: Q4V64_46950.
12) 3-Oxododecanoyl-CoA <=> Decanoyl-CoA + Acetyl-CoA. Decanoyl-CoA + Acetyl-CoA <=> CoA + 3-Oxododecanoyl-CoA (R04742, EC 2.3.1.16). Catalysed by acetyl-CoA acyltransferase: Q4V64_12700, Q4V64_14815, Q4V64_07680, Q4V64_39830, Q4V64_51505.
13) Decanoyl-CoA <=> trans-Dec-2-enoyl-CoA. Decanoyl-CoA + FAD <=> trans-Dec-2-enoyl-CoA + FADH2 (R04754, EC 1.3.8.7, 1.3.8.8). Catalysed by acyl-CoA dehydrogenase: Q4V64_10370, Q4V64_49025, Q4V64_51280, Q4V64_51500, Q4V64_51550; long-chain-acyl-CoA dehydrogenase: Q4V64_18400, Q4V64_46940.
14) trans-Dec-2-enoyl-CoA <=> (S)-Hydroxydecanoyl-CoA. (S)-Hydroxydecanoyl-CoA <=> trans-Dec-2-enoyl-CoA + H2O (R04744, EC 4.2.1.17). Catalysed by enoyl-CoA hydratase: Q4V64_36605; 3-hydroxyacyl-CoA dehydrogenase / enoyl-CoA hydratase / 3-hydroxybutyryl-CoA epimerase: Q4V64_46950.
15) (S)-Hydroxydecanoyl-CoA <=> 3-Oxodecanoyl-CoA. Reaction R04743. No gene is listed for this step.
16) 3-Oxodecanoyl-CoA <=> Octanoyl-CoA + Acetyl-CoA. Octanoyl-CoA + Acetyl-CoA <=> CoA + 3-Oxodecanoyl-CoA (R03778, EC 2.3.1.16). Catalysed by acetyl-CoA acyltransferase: Q4V64_12700, Q4V64_14815, Q4V64_07680, Q4V64_39830, Q4V64_51505.
17) Octanoyl-CoA <=> trans-Oct-2-enoyl-CoA. Octanoyl-CoA + FAD <=> trans-Oct-2-enoyl-CoA + FADH2 (R03777, EC 1.3.8.7, 1.3.8.8). Catalysed by acyl-CoA dehydrogenase: Q4V64_10370, Q4V64_49025, Q4V64_51280, Q4V64_51500, Q4V64_51550; long-chain-acyl-CoA dehydrogenase: Q4V64_18400, Q4V64_46940.
18) trans-Oct-2-enoyl-CoA <=> (S)-3-Hydroxyoctanoyl-CoA. (S)-3-Hydroxyoctanoyl-CoA <=> trans-Oct-2-enoyl-CoA + H2O (R04746, EC 4.2.1.17). Catalysed by enoyl-CoA hydratase: Q4V64_36605; 3-hydroxyacyl-CoA dehydrogenase / enoyl-CoA hydratase / 3-hydroxybutyryl-CoA epimerase: Q4V64_46950.
19) (S)-3-Hydroxyoctanoyl-CoA <=> 3-Oxooctanoyl-CoA. (S)-3-Hydroxyoctanoyl-CoA + NAD+ <=> 3-Oxooctanoyl-CoA + NADH + H+ (R04745, EC 1.1.1.35). Catalysed by 3-hydroxyacyl-CoA dehydrogenase / enoyl-CoA hydratase / 3-hydroxybutyryl-CoA epimerase: Q4V64_46950.
20) 3-Oxooctanoyl-CoA <=> Hexanoyl-CoA + Acetyl-CoA. Hexanoyl-CoA + Acetyl-CoA <=> CoA + 3-Oxooctanoyl-CoA (R04747, EC 2.3.1.16). Catalysed by acetyl-CoA acyltransferase: Q4V64_12700, Q4V64_14815, Q4V64_07680, Q4V64_39830, Q4V64_51505.
21) Hexanoyl-CoA <=> trans-Hex-2-enoyl-CoA. Hexanoyl-CoA + FAD <=> trans-Hex-2-enoyl-CoA + FADH2 (R04751, EC 1.3.8.7, 1.3.8.8). Catalysed by acyl-CoA dehydrogenase: Q4V64_10370, Q4V64_49025, Q4V64_51280, Q4V64_51500, Q4V64_51550; long-chain-acyl-CoA dehydrogenase: Q4V64_18400, Q4V64_46940.
22) trans-Hex-2-enoyl-CoA <=> (S)-Hydroxyhexanoyl-CoA. (S)-Hydroxyhexanoyl-CoA <=> trans-Hex-2-enoyl-CoA + H2O (R04749, EC 4.2.1.17). Catalysed by enoyl-CoA hydratase: Q4V64_36605; 3-hydroxyacyl-CoA dehydrogenase / enoyl-CoA hydratase / 3-hydroxybutyryl-CoA epimerase: Q4V64_46950.
23) (S)-Hydroxyhexanoyl-CoA <=> 3-Oxohexanoyl-CoA. (S)-Hydroxyhexanoyl-CoA + NAD+ <=> 3-Oxohexanoyl-CoA + NADH + H+ (R04748, EC 1.1.1.35). Catalysed by 3-hydroxyacyl-CoA dehydrogenase / enoyl-CoA hydratase / 3-hydroxybutyryl-CoA epimerase: Q4V64_46950.
24) 3-Oxohexanoyl-CoA <=> Butanoyl-CoA + Acetyl-CoA. Acetyl-CoA + Butanoyl-CoA <=> CoA + 3-Oxohexanoyl-CoA (R01177, EC 2.3.1.16, 2.3.1.9). Catalysed by acetyl-CoA C-acetyltransferase: Q4V64_12700, Q4V64_14815, Q4V64_20590, Q4V64_33755, Q4V64_36150, Q4V64_46945, Q4V64_49180, Q4V64_50560, Q4V64_51305, Q4V64_51685; acetyl-CoA acyltransferase: Q4V64_12700, Q4V64_14815, Q4V64_07680, Q4V64_39830, Q4V64_51505.
25) Butanoyl-CoA <=> Crotonoyl-CoA. Butanoyl-CoA + FAD <=> FADH2 + Crotonoyl-CoA (R01175, EC 1.3.8.7). Catalysed by acyl-CoA dehydrogenase: Q4V64_10370, Q4V64_49025, Q4V64_51280, Q4V64_51500, Q4V64_51550.
26) Crotonoyl-CoA <=> (S)-3-Hydroxybutanoyl-CoA. (S)-3-Hydroxybutanoyl-CoA <=> Crotonoyl-CoA + H2O (R03026, EC 4.2.1.17). Catalysed by enoyl-CoA hydratase: Q4V64_36605; 3-hydroxyacyl-CoA dehydrogenase / enoyl-CoA hydratase / 3-hydroxybutyryl-CoA epimerase: Q4V64_46950.
27) (S)-3-Hydroxybutanoyl-CoA <=> Acetoacetyl-CoA. (S)-3-Hydroxybutanoyl-CoA + NAD+ <=> Acetoacetyl-CoA + NADH + H+ (R01975, EC 1.1.1.35). Catalysed by 3-hydroxyacyl-CoA dehydrogenase / enoyl-CoA hydratase / 3-hydroxybutyryl-CoA epimerase: Q4V64_46950.
28) Acetoacetyl-CoA <=> Acetyl-CoA. 2 Acetyl-CoA <=> CoA + Acetoacetyl-CoA (R00238, EC 2.3.1.16, 2.3.1.9). Catalysed by acetyl-CoA C-acetyltransferase: Q4V64_12700, Q4V64_14815, Q4V64_20590, Q4V64_33755, Q4V64_36150, Q4V64_46945, Q4V64_49180, Q4V64_50560, Q4V64_51305, Q4V64_51685; acetyl-CoA acyltransferase: Q4V64_12700, Q4V64_14815, Q4V64_07680, Q4V64_39830, Q4V64_51505.

Reaction sequence 3:
1) Acetyl-CoA + Oxaloacetate <=> Citrate. Citrate + CoA <=> Acetyl-CoA + H2O + Oxaloacetate (R00351, EC 2.3.3.1). Catalysed by citrate synthase: Q4V64_17985, Q4V64_22955.
2) Citrate <=> Isocitrate. Citrate <=> cis-Aconitate + H2O (R01325, EC 4.2.1.3). Catalysed by aconitate hydratase: Q4V64_02805, acnA (Q4V64_39685). Then: Isocitrate <=> cis-Aconitate + H2O (R01900, EC 4.2.1.3). Catalysed by aconitate hydratase: Q4V64_02805, acnA. Alternatively: Citrate <=> Isocitrate (R01324, EC 4.2.1.3). Catalysed by aconitate hydratase: Q4V64_02805, acnA.
3) Isocitrate <=> 2-Oxoglutarate. Isocitrate + NADP+ <=> Oxalosuccinate + NADPH + H+ (R01899, EC 1.1.1.42). Catalysed by isocitrate dehydrogenase: Q4V64_05600. Then: Oxalosuccinate <=> 2-Oxoglutarate + CO2 (R00268, EC 1.1.1.42). Catalysed by isocitrate dehydrogenase: Q4V64_05600. Alternatively: Isocitrate + NADP+ <=> 2-Oxoglutarate + CO2 + NADPH + H+ (R00267, EC 1.1.1.42). Catalysed by isocitrate dehydrogenase: Q4V64_05600.
4) 2-Oxoglutarate + Enzyme N6-(lipoyl)lysine => [Dihydrolipoyllysine-residue succinyltransferase] S-succinyldihydrolipoyllysine. 2-Oxoglutarate + Thiamin diphosphate <=> 3-Carboxy-1-hydroxypropyl-ThPP + CO2 (R00621, EC 1.2.4.2). Catalysed by multifunctional 2-oxoglutarate metabolism enzyme: Q4V64_35245. Then: 3-Carboxy-1-hydroxypropyl-ThPP + Enzyme N6-(lipoyl)lysine <=> [Dihydrolipoyllysine-residue succinyltransferase] S-succinyldihydrolipoyllysine + Thiamin diphosphate (R03316, EC 1.2.4.2). Catalysed by multifunctional 2-oxoglutarate metabolism enzyme: Q4V64_35245. Alternatively: 2-Oxoglutarate + Enzyme N6-(lipoyl)lysine <=> [Dihydrolipoyllysine-residue succinyltransferase] S-succinyldihydrolipoyllysine + CO2 (R01700, EC 1.2.4.2). Catalysed by multifunctional 2-oxoglutarate metabolism enzyme: Q4V64_35245.
5) [Dihydrolipoyllysine-residue succinyltransferase] S-succinyldihydrolipoyllysine => Succinyl-CoA + Enzyme N6-(dihydrolipoyl)lysine. Succinyl-CoA + Enzyme N6-(dihydrolipoyl)lysine <=> CoA + [Dihydrolipoyllysine-residue succinyltransferase] S-succinyldihydrolipoyllysine (R02570, EC 2.3.1.61). Catalysed by multifunctional 2-oxoglutarate metabolism enzyme: Q4V64_35245.
6) Enzyme N6-(dihydrolipoyl)lysine <=> Enzyme N6-(lipoyl)lysine. Enzyme N6-(dihydrolipoyl)lysine + NAD+ <=> Enzyme N6-(lipoyl)lysine + NADH + H+ (R07618, EC 1.8.1.4). Catalysed by dihydrolipoyl dehydrogenase: lpdA (Q4V64_13540), lpdA (Q4V64_14125).
- Alternative to steps 4-5: 2-Oxoglutarate <=> Succinyl-CoA. 2 Reduced ferredoxin + Succinyl-CoA + CO2 + 2 H+ <=> 2 Oxidized ferredoxin + 2-Oxoglutarate + CoA (R01197, EC 1.2.7.11, 1.2.7.3). Catalysed by 2-oxoglutarate/2-oxoacid ferredoxin oxidoreductase subunit alpha: Q4V64_30905; 2-oxoglutarate/2-oxoacid ferredoxin oxidoreductase subunit beta: Q4V64_30900.
7) Succinyl-CoA <=> Succinate. ATP + Succinate + CoA <=> ADP + Orthophosphate + Succinyl-CoA (R00405, EC 6.2.1.5). Catalysed by succinyl-CoA synthetase alpha subunit: sucD (Q4V64_31955), sucD (Q4V64_46140); succinyl-CoA synthetase beta subunit: sucC (Q4V64_31950), sucC (Q4V64_46135).
8) Succinate <=> Fumarate. Quinone + Succinate <=> Hydroquinone + Fumarate (R02164, EC 1.3.5.1). Catalysed by succinate dehydrogenase flavoprotein subunit: Q4V64_05275, sdhA (Q4V64_32475), Q4V64_34225; succinate dehydrogenase iron-sulfur subunit: Q4V64_05270, Q4V64_32470, Q4V64_34220; succinate dehydrogenase cytochrome b subunit: Q4V64_05280, sdhC (Q4V64_32485); succinate dehydrogenase membrane anchor subunit: Q4V64_32480.
9) Fumarate <=> (S)-Malate. (S)-Malate <=> Fumarate + H2O (R01082, EC 4.2.1.2). Catalysed by fumarate hydratase, class I: Q4V64_33675; fumarate hydratase, class II: Q4V64_33655.
10) (S)-Malate <=> Oxaloacetate. (S)-Malate + NAD+ <=> Oxaloacetate + NADH + H+ (R00342, EC 1.1.1.37). Catalysed by malate dehydrogenase: Q4V64_32070.

Reaction sequence 4:
1) beta-D-Glucose 6-phosphate <=> D-Glucono-1,5-lactone 6-phosphate. beta-D-Glucose 6-phosphate + NADP+ <=> D-Glucono-1,5-lactone 6-phosphate + NADPH + H+ (R02736, EC 1.1.1.363, 1.1.1.49). Catalysed by glucose-6-phosphate 1-dehydrogenase: zwf (Q4V64_12105), zwf (Q4V64_46340). Alternatively: beta-D-Glucose 6-phosphate + NAD+ <=> D-Glucono-1,5-lactone 6-phosphate + NADH + H+ (R10907, EC 1.1.1.363). Catalysed by glucose-6-phosphate 1-dehydrogenase: zwf.
2) D-Glucono-1,5-lactone 6-phosphate <=> 6-Phospho-D-gluconate. D-Glucono-1,5-lactone 6-phosphate + H2O <=> 6-Phospho-D-gluconate (R02035, EC 3.1.1.31). Catalysed by 6-phosphogluconolactonase: pgl (Q4V64_12115); 6-phosphogluconolactonase: Q4V64_03625, Q4V64_04195.
3) 6-Phospho-D-gluconate <=> D-Ribulose 5-phosphate. 6-Phospho-D-gluconate + NADP+ <=> D-Ribulose 5-phosphate + CO2 + NADPH + H+ (R01528, EC 1.1.1.44). Catalysed by 6-phosphogluconate dehydrogenase: gndA (Q4V64_05535), gnd (Q4V64_25875), gnd (Q4V64_46325), gnd (Q4V64_52825). Alternatively: 6-Phospho-D-gluconate + NAD+ <=> D-Ribulose 5-phosphate + CO2 + NADH + H+ (R10221, EC 1.1.1.343). Catalysed by 6-phosphogluconate dehydrogenase: gndA, gnd.
4) D-Ribulose 5-phosphate <=> D-Xylulose 5-phosphate (R01529, EC 5.1.3.1). Catalysed by ribulose-phosphate 3-epimerase: rpe (Q4V64_09015).
5) From the product of step 3: D-Ribulose 5-phosphate <=> D-Ribose 5-phosphate. D-Ribose 5-phosphate <=> D-Ribulose 5-phosphate (R01056, EC 5.3.1.6). Catalysed by ribose 5-phosphate isomerase B: Q4V64_17030, Q4V64_49695.
6) D-Ribose 5-phosphate + D-Xylulose 5-phosphate <=> Sedoheptulose 7-phosphate + D-Glyceraldehyde 3-phosphate. Sedoheptulose 7-phosphate + D-Glyceraldehyde 3-phosphate <=> D-Ribose 5-phosphate + D-Xylulose 5-phosphate (R01641, EC 2.2.1.1). Catalysed by transketolase: tkt (Q4V64_12095), Q4V64_45510, tkt (Q4V64_46350), tkt (Q4V64_52875).
7) Sedoheptulose 7-phosphate + D-Glyceraldehyde 3-phosphate <=> D-Erythrose 4-phosphate + D-Fructose 6-phosphate (R08575, EC 2.2.1.2). Catalysed by transaldolase: tal (Q4V64_12100), tal (Q4V64_41815), tal (Q4V64_46345), tal (Q4V64_52880).
8) D-Erythrose 4-phosphate + D-Xylulose 5-phosphate <=> D-Fructose 6-phosphate + D-Glyceraldehyde 3-phosphate. D-Fructose 6-phosphate + D-Glyceraldehyde 3-phosphate <=> D-Erythrose 4-phosphate + D-Xylulose 5-phosphate (R01067, EC 2.2.1.1). Catalysed by transketolase: tkt, Q4V64_45510.
9) D-Fructose 6-phosphate <=> alpha-D-Glucose 6-phosphate. alpha-D-Glucose 6-phosphate <=> D-Fructose 6-phosphate (R13199, EC 5.3.1.9). Catalysed by glucose-6-phosphate isomerase: pgi (Q4V64_12130), pgi (Q4V64_46330).
10) alpha-D-Glucose 6-phosphate <=> beta-D-Glucose 6-phosphate (R02739, EC 5.3.1.9). Catalysed by glucose-6-phosphate isomerase: pgi.

Reaction sequence 5:
1) Pyruvate <=> (S)-2-Acetolactate. (S)-2-Acetolactate + CO2 <=> 2 Pyruvate (R00226, EC 2.2.1.6). Catalysed by acetolactate synthase I/II/III large subunit: Q4V64_18350, Q4V64_37250; acetolactate synthase I/III small subunit: ilvN (Q4V64_37255).
2) (S)-2-Acetolactate <=> 3-Hydroxy-3-methyl-2-oxobutanoic acid (R05071, EC 1.1.1.86). Catalysed by ketol-acid reductoisomerase: ilvC (Q4V64_37260).
3) 3-Hydroxy-3-methyl-2-oxobutanoic acid => (R)-2,3-Dihydroxy-3-methylbutanoate. (R)-2,3-Dihydroxy-3-methylbutanoate + NADP+ <=> 3-Hydroxy-3-methyl-2-oxobutanoic acid + NADPH + H+ (R04440, EC 1.1.1.86). Catalysed by ketol-acid reductoisomerase: ilvC.
- Alternative to steps 2-3: (S)-2-Acetolactate => (R)-2,3-Dihydroxy-3-methylbutanoate. (R)-2,3-Dihydroxy-3-methylbutanoate + NADP+ <=> (S)-2-Acetolactate + NADPH + H+ (R04439, EC 1.1.1.86). Catalysed by ketol-acid reductoisomerase: ilvC.
4) (R)-2,3-Dihydroxy-3-methylbutanoate <=> 3-Methyl-2-oxobutanoic acid. (R)-2,3-Dihydroxy-3-methylbutanoate <=> 3-Methyl-2-oxobutanoic acid + H2O (R04441, EC 4.2.1.9). Catalysed by dihydroxy-acid dehydratase: ilvD (Q4V64_29920).
5) 3-Methyl-2-oxobutanoic acid <=> L-Valine. L-Valine + 2-Oxoglutarate <=> 3-Methyl-2-oxobutanoic acid + L-Glutamate (R01214, EC 2.6.1.42). Catalysed by branched-chain amino acid aminotransferase: Q4V64_09465, Q4V64_37355.
6) New starting compound: 2-Oxobutanoate <=> (S)-2-Aceto-2-hydroxybutanoate. Pyruvate + 2-Oxobutanoate <=> (S)-2-Aceto-2-hydroxybutanoate + CO2 (R08648, EC 2.2.1.6). Catalysed by acetolactate synthase I/II/III large subunit: Q4V64_18350, Q4V64_37250; acetolactate synthase I/III small subunit: ilvN.
7) (S)-2-Aceto-2-hydroxybutanoate <=> (R)-3-Hydroxy-3-methyl-2-oxopentanoate (R05069, EC 1.1.1.86). Catalysed by ketol-acid reductoisomerase: ilvC.
8) (R)-3-Hydroxy-3-methyl-2-oxopentanoate => (R)-2,3-Dihydroxy-3-methylpentanoate. (R)-2,3-Dihydroxy-3-methylpentanoate + NADP+ <=> (R)-3-Hydroxy-3-methyl-2-oxopentanoate + NADPH + H+ (R05068, EC 1.1.1.86). Catalysed by ketol-acid reductoisomerase: ilvC.
9) (R)-2,3-Dihydroxy-3-methylpentanoate <=> (S)-3-Methyl-2-oxopentanoic acid. (R)-2,3-Dihydroxy-3-methylpentanoate <=> (S)-3-Methyl-2-oxopentanoic acid + H2O (R05070, EC 4.2.1.9). Catalysed by dihydroxy-acid dehydratase: ilvD.
10) (S)-3-Methyl-2-oxopentanoic acid <=> L-Isoleucine. L-Isoleucine + 2-Oxoglutarate <=> (S)-3-Methyl-2-oxopentanoic acid + L-Glutamate (R02199, EC 2.6.1.42). Catalysed by branched-chain amino acid aminotransferase: Q4V64_09465, Q4V64_37355.

Reaction sequence 6:
1) 5-Phospho-alpha-D-ribose 1-diphosphate + L-Glutamine <=> 5-Phosphoribosylamine. 5-Phosphoribosylamine + Diphosphate + L-Glutamate <=> L-Glutamine + 5-Phospho-alpha-D-ribose 1-diphosphate + H2O (R01072, EC 2.4.2.14). Catalysed by amidophosphoribosyltransferase: purF (Q4V64_24845).
2) 5-Phosphoribosylamine <=> 5'-Phosphoribosylglycinamide. ATP + 5-Phosphoribosylamine + Glycine <=> ADP + Orthophosphate + 5'-Phosphoribosylglycinamide (R04144, EC 6.3.4.13). Catalysed by phosphoribosylamine---glycine ligase: purD (Q4V64_00570), purD (Q4V64_24940).
3) 5'-Phosphoribosylglycinamide <=> 5'-Phosphoribosyl-N-formylglycinamide. 10-Formyltetrahydrofolate + 5'-Phosphoribosylglycinamide <=> Tetrahydrofolate + 5'-Phosphoribosyl-N-formylglycinamide (R04325, EC 2.1.2.2). Catalysed by phosphoribosylglycinamide formyltransferase 1: purN (Q4V64_31975).
4) 5'-Phosphoribosyl-N-formylglycinamide <=> 2-(Formamido)-N1-(5'-phosphoribosyl)acetamidine. ATP + 5'-Phosphoribosyl-N-formylglycinamide + L-Glutamine + H2O <=> ADP + Orthophosphate + 2-(Formamido)-N1-(5'-phosphoribosyl)acetamidine + L-Glutamate (R04463, EC 6.3.5.3). Catalysed by phosphoribosylformylglycinamidine synthase subunit PurS: purS (Q4V64_24880); phosphoribosylformylglycinamidine synthase subunit PurQ / glutaminase: purQ (Q4V64_24875); phosphoribosylformylglycinamidine synthase subunit PurL: purL (Q4V64_24870).
5) 2-(Formamido)-N1-(5'-phosphoribosyl)acetamidine <=> Aminoimidazole ribotide. ATP + 2-(Formamido)-N1-(5'-phosphoribosyl)acetamidine <=> ADP + Orthophosphate + Aminoimidazole ribotide (R04208, EC 6.3.3.1). Catalysed by phosphoribosylformylglycinamidine cyclo-ligase: purM (Q4V64_24840).
6) Aminoimidazole ribotide <=> 5-Carboxyamino-1-(5-phospho-D-ribosyl)imidazole. ATP + Aminoimidazole ribotide + HCO3- <=> ADP + Orthophosphate + 5-Carboxyamino-1-(5-phospho-D-ribosyl)imidazole (R07404, EC 6.3.4.18). Catalysed by 5-(carboxyamino)imidazole ribonucleotide synthase: Q4V64_20380.
7) 5-Carboxyamino-1-(5-phospho-D-ribosyl)imidazole <=> 1-(5-Phospho-D-ribosyl)-5-amino-4-imidazolecarboxylate (R07405, EC 5.4.99.18). Catalysed by 5-(carboxyamino)imidazole ribonucleotide mutase: purE (Q4V64_20375).
8) 1-(5-Phospho-D-ribosyl)-5-amino-4-imidazolecarboxylate <=> 1-(5'-Phosphoribosyl)-5-amino-4-(N-succinocarboxamide)-imidazole. ATP + 1-(5-Phospho-D-ribosyl)-5-amino-4-imidazolecarboxylate + L-Aspartate <=> ADP + Orthophosphate + 1-(5'-Phosphoribosyl)-5-amino-4-(N-succinocarboxamide)-imidazole (R04591, EC 6.3.2.6). Catalysed by phosphoribosylaminoimidazole-succinocarboxamide synthase: Q4V64_24925.

Name of this pathway: Metabolic pathways - Streptomyces sp. NL15-2K
KEGG pathway kbu01100
Class: Pathway map
